# Metabolic pathways - Bacteroides xylanisolvens (part 1 of 6)
KEGG pathway bxy01100
Organism: Bacteroides xylanisolvens (Prokaryotes > Bacteria > Bacteroidota > Bacteroides)
Genes are placed on KEGG's reference pathway by orthology. The organism may not use every step.
Class: Pathway map

Fatty acid biosynthesis, elongation (module M00083, complete in this genome):
Step 1: Acetyl-[acyl-carrier protein] + Malonyl-[acyl-carrier protein] <=> Acetoacetyl-[acp]. Acetyl-[acyl-carrier protein] + Malonyl-[acyl-carrier protein] <=> Acetoacetyl-[acp] + CO2 + Acyl-carrier protein (R04355, EC 2.3.1.179). Catalysed by 3-oxoacyl-[acyl-carrier-protein] synthase II: BXY_26570.
Step 2: Acetoacetyl-[acp] <=> (3R)-3-Hydroxybutanoyl-[acyl-carrier protein]. (3R)-3-Hydroxybutanoyl-[acyl-carrier protein] + NADP+ <=> Acetoacetyl-[acp] + NADPH + H+ (R04533, EC 1.1.1.100). Catalysed by 3-oxoacyl-[acyl-carrier protein] reductase: BXY_48340.
Step 3: (3R)-3-Hydroxybutanoyl-[acyl-carrier protein] <=> But-2-enoyl-[acyl-carrier protein]. (3R)-3-Hydroxybutanoyl-[acyl-carrier protein] <=> But-2-enoyl-[acyl-carrier protein] + H2O (R04428, EC 4.2.1.59). Catalysed by UDP-3-O-[3-hydroxymyristoyl] N-acetylglucosamine deacetylase / 3-hydroxyacyl-[acyl-carrier-protein] dehydratase: BXY_33070.
Step 4: But-2-enoyl-[acyl-carrier protein] <=> Butyryl-[acp]. Butyryl-[acp] + NAD+ <=> But-2-enoyl-[acyl-carrier protein] + NADH + H+ (R04429, EC 1.3.1.9). Catalysed by enoyl-[acyl-carrier protein] reductase I: BXY_32950; enoyl-[acyl-carrier protein] reductase II: BXY_46040. Alternatively: Butyryl-[acp] + NADP+ <=> But-2-enoyl-[acyl-carrier protein] + NADPH + H+ (R04430, EC 1.3.1.10). Catalysed by enoyl-[acyl-carrier protein] reductase I: BXY_32950.
Step 5: Butyryl-[acp] + Malonyl-[acyl-carrier protein] <=> 3-Oxohexanoyl-[acp]. Butyryl-[acp] + Malonyl-[acyl-carrier protein] <=> 3-Oxohexanoyl-[acp] + CO2 + Acyl-carrier protein (R04952, EC 2.3.1.179). Catalysed by 3-oxoacyl-[acyl-carrier-protein] synthase II: BXY_26570.
Step 6: 3-Oxohexanoyl-[acp] <=> (3R)-3-Hydroxyhexanoyl-[acyl-carrier protein]. (3R)-3-Hydroxyhexanoyl-[acyl-carrier protein] + NADP+ <=> 3-Oxohexanoyl-[acp] + NADPH + H+ (R04953, EC 1.1.1.100). Catalysed by 3-oxoacyl-[acyl-carrier protein] reductase: BXY_48340.
Step 7: (3R)-3-Hydroxyhexanoyl-[acyl-carrier protein] <=> trans-Hex-2-enoyl-[acp]. (3R)-3-Hydroxyhexanoyl-[acyl-carrier protein] <=> trans-Hex-2-enoyl-[acp] + H2O (R04954, EC 4.2.1.59). Catalysed by UDP-3-O-[3-hydroxymyristoyl] N-acetylglucosamine deacetylase / 3-hydroxyacyl-[acyl-carrier-protein] dehydratase: BXY_33070.
Step 8: trans-Hex-2-enoyl-[acp] <=> Hexanoyl-[acp]. Hexanoyl-[acp] + NAD+ <=> trans-Hex-2-enoyl-[acp] + NADH + H+ (R04955, EC 1.3.1.9). Catalysed by enoyl-[acyl-carrier protein] reductase I: BXY_32950; enoyl-[acyl-carrier protein] reductase II: BXY_46040. Alternatively: Hexanoyl-[acp] + NADP+ <=> trans-Hex-2-enoyl-[acp] + NADPH + H+ (R04956, EC 1.3.1.10). Catalysed by enoyl-[acyl-carrier protein] reductase I: BXY_32950.
Step 9: Hexanoyl-[acp] + Malonyl-[acyl-carrier protein] <=> 3-Oxooctanoyl-[acp]. Hexanoyl-[acp] + Malonyl-[acyl-carrier protein] <=> 3-Oxooctanoyl-[acp] + CO2 + Acyl-carrier protein (R04957, EC 2.3.1.179). Catalysed by 3-oxoacyl-[acyl-carrier-protein] synthase II: BXY_26570.
Step 10: 3-Oxooctanoyl-[acp] <=> (3R)-3-Hydroxyoctanoyl-[acyl-carrier protein]. (3R)-3-Hydroxyoctanoyl-[acyl-carrier protein] + NADP+ <=> 3-Oxooctanoyl-[acp] + NADPH + H+ (R04536, EC 1.1.1.100). Catalysed by 3-oxoacyl-[acyl-carrier protein] reductase: BXY_48340.
Step 11: (3R)-3-Hydroxyoctanoyl-[acyl-carrier protein] <=> trans-Oct-2-enoyl-[acp]. (3R)-3-Hydroxyoctanoyl-[acyl-carrier protein] <=> trans-Oct-2-enoyl-[acp] + H2O (R04537, EC 4.2.1.59). Catalysed by UDP-3-O-[3-hydroxymyristoyl] N-acetylglucosamine deacetylase / 3-hydroxyacyl-[acyl-carrier-protein] dehydratase: BXY_33070.
Step 12: trans-Oct-2-enoyl-[acp] <=> Octanoyl-[acp]. Octanoyl-[acp] + NAD+ <=> trans-Oct-2-enoyl-[acp] + NADH + H+ (R04958, EC 1.3.1.9). Catalysed by enoyl-[acyl-carrier protein] reductase I: BXY_32950; enoyl-[acyl-carrier protein] reductase II: BXY_46040. Alternatively: Octanoyl-[acp] + NADP+ <=> trans-Oct-2-enoyl-[acp] + NADPH + H+ (R04959, EC 1.3.1.10). Catalysed by enoyl-[acyl-carrier protein] reductase I: BXY_32950.
Step 13: Octanoyl-[acp] + Malonyl-[acyl-carrier protein] <=> 3-Oxodecanoyl-[acp]. Octanoyl-[acp] + Malonyl-[acyl-carrier protein] <=> 3-Oxodecanoyl-[acp] + CO2 + Acyl-carrier protein (R04960, EC 2.3.1.179). Catalysed by 3-oxoacyl-[acyl-carrier-protein] synthase II: BXY_26570.
Step 14: 3-Oxodecanoyl-[acp] <=> (3R)-3-Hydroxydecanoyl-[acyl-carrier protein]. (3R)-3-Hydroxydecanoyl-[acyl-carrier protein] + NADP+ <=> 3-Oxodecanoyl-[acp] + NADPH (R04534, EC 1.1.1.100). Catalysed by 3-oxoacyl-[acyl-carrier protein] reductase: BXY_48340.
Step 15: (3R)-3-Hydroxydecanoyl-[acyl-carrier protein] <=> trans-Dec-2-enoyl-[acp]. (3R)-3-Hydroxydecanoyl-[acyl-carrier protein] <=> trans-Dec-2-enoyl-[acp] + H2O (R04535, EC 4.2.1.59). Catalysed by UDP-3-O-[3-hydroxymyristoyl] N-acetylglucosamine deacetylase / 3-hydroxyacyl-[acyl-carrier-protein] dehydratase: BXY_33070.
Step 16: trans-Dec-2-enoyl-[acp] <=> Decanoyl-[acp]. Decanoyl-[acp] + NAD+ <=> trans-Dec-2-enoyl-[acp] + NADH + H+ (R04961, EC 1.3.1.9). Catalysed by enoyl-[acyl-carrier protein] reductase I: BXY_32950; enoyl-[acyl-carrier protein] reductase II: BXY_46040. Alternatively: Decanoyl-[acp] + NADP+ <=> trans-Dec-2-enoyl-[acp] + NADPH + H+ (R04962, EC 1.3.1.10). Catalysed by enoyl-[acyl-carrier protein] reductase I: BXY_32950.
Step 17: Decanoyl-[acp] + Malonyl-[acyl-carrier protein] <=> 3-Oxododecanoyl-[acp]. Decanoyl-[acp] + Malonyl-[acyl-carrier protein] <=> 3-Oxododecanoyl-[acp] + CO2 + Acyl-carrier protein (R04963, EC 2.3.1.179). Catalysed by 3-oxoacyl-[acyl-carrier-protein] synthase II: BXY_26570.
Step 18: 3-Oxododecanoyl-[acp] <=> (3R)-3-Hydroxydodecanoyl-[acyl-carrier protein]. (3R)-3-Hydroxydodecanoyl-[acyl-carrier protein] + NADP+ <=> 3-Oxododecanoyl-[acp] + NADPH + H+ (R04964, EC 1.1.1.100). Catalysed by 3-oxoacyl-[acyl-carrier protein] reductase: BXY_48340.
Step 19: (3R)-3-Hydroxydodecanoyl-[acyl-carrier protein] <=> trans-Dodec-2-enoyl-[acp]. (3R)-3-Hydroxydodecanoyl-[acyl-carrier protein] <=> trans-Dodec-2-enoyl-[acp] + H2O (R04965, EC 4.2.1.59). Catalysed by UDP-3-O-[3-hydroxymyristoyl] N-acetylglucosamine deacetylase / 3-hydroxyacyl-[acyl-carrier-protein] dehydratase: BXY_33070.
Step 20: trans-Dodec-2-enoyl-[acp] <=> Dodecanoyl-[acyl-carrier protein]. Dodecanoyl-[acyl-carrier protein] + NAD+ <=> trans-Dodec-2-enoyl-[acp] + NADH + H+ (R04724, EC 1.3.1.9). Catalysed by enoyl-[acyl-carrier protein] reductase I: BXY_32950; enoyl-[acyl-carrier protein] reductase II: BXY_46040. Alternatively: Dodecanoyl-[acyl-carrier protein] + NADP+ <=> trans-Dodec-2-enoyl-[acp] + NADPH + H+ (R04725, EC 1.3.1.10). Catalysed by enoyl-[acyl-carrier protein] reductase I: BXY_32950.
Step 21: Dodecanoyl-[acyl-carrier protein] + Malonyl-[acyl-carrier protein] <=> 3-Oxotetradecanoyl-[acp]. Dodecanoyl-[acyl-carrier protein] + Malonyl-[acyl-carrier protein] <=> 3-Oxotetradecanoyl-[acp] + CO2 + Acyl-carrier protein (R04726, EC 2.3.1.179). Catalysed by 3-oxoacyl-[acyl-carrier-protein] synthase II: BXY_26570.
Step 22: 3-Oxotetradecanoyl-[acp] <=> (3R)-3-Hydroxytetradecanoyl-[acyl-carrier protein]. (3R)-3-Hydroxytetradecanoyl-[acyl-carrier protein] + NADP+ <=> 3-Oxotetradecanoyl-[acp] + NADPH + H+ (R04566, EC 1.1.1.100). Catalysed by 3-oxoacyl-[acyl-carrier protein] reductase: BXY_48340.
Step 23: (3R)-3-Hydroxytetradecanoyl-[acyl-carrier protein] <=> trans-Tetradec-2-enoyl-[acp]. (3R)-3-Hydroxytetradecanoyl-[acyl-carrier protein] <=> trans-Tetradec-2-enoyl-[acp] + H2O (R04568, EC 4.2.1.59). Catalysed by UDP-3-O-[3-hydroxymyristoyl] N-acetylglucosamine deacetylase / 3-hydroxyacyl-[acyl-carrier-protein] dehydratase: BXY_33070.
Step 24: trans-Tetradec-2-enoyl-[acp] <=> Tetradecanoyl-[acp]. Tetradecanoyl-[acp] + NAD+ <=> trans-Tetradec-2-enoyl-[acp] + NADH + H+ (R04966, EC 1.3.1.9). Catalysed by enoyl-[acyl-carrier protein] reductase I: BXY_32950; enoyl-[acyl-carrier protein] reductase II: BXY_46040. Alternatively: Tetradecanoyl-[acp] + NADP+ <=> trans-Tetradec-2-enoyl-[acp] + NADPH + H+ (R04967, EC 1.3.1.10). Catalysed by enoyl-[acyl-carrier protein] reductase I: BXY_32950.
Step 25: Tetradecanoyl-[acp] + Malonyl-[acyl-carrier protein] <=> 3-Oxohexadecanoyl-[acp]. Tetradecanoyl-[acp] + Malonyl-[acyl-carrier protein] <=> 3-Oxohexadecanoyl-[acp] + CO2 + Acyl-carrier protein (R04968, EC 2.3.1.179). Catalysed by 3-oxoacyl-[acyl-carrier-protein] synthase II: BXY_26570.
Step 26: 3-Oxohexadecanoyl-[acp] <=> (3R)-3-Hydroxypalmitoyl-[acyl-carrier protein]. (3R)-3-Hydroxypalmitoyl-[acyl-carrier protein] + NADP+ <=> 3-Oxohexadecanoyl-[acp] + NADPH + H+ (R04543, EC 1.1.1.100). Catalysed by 3-oxoacyl-[acyl-carrier protein] reductase: BXY_48340.
Step 27: (3R)-3-Hydroxypalmitoyl-[acyl-carrier protein] <=> trans-Hexadec-2-enoyl-[acp]. (3R)-3-Hydroxypalmitoyl-[acyl-carrier protein] <=> trans-Hexadec-2-enoyl-[acp] + H2O (R04544, EC 4.2.1.59). Catalysed by UDP-3-O-[3-hydroxymyristoyl] N-acetylglucosamine deacetylase / 3-hydroxyacyl-[acyl-carrier-protein] dehydratase: BXY_33070.
Step 28: trans-Hexadec-2-enoyl-[acp] <=> Hexadecanoyl-[acp]. Hexadecanoyl-[acp] + NAD+ <=> trans-Hexadec-2-enoyl-[acp] + NADH + H+ (R04969, EC 1.3.1.9). Catalysed by enoyl-[acyl-carrier protein] reductase I: BXY_32950; enoyl-[acyl-carrier protein] reductase II: BXY_46040. Alternatively: Hexadecanoyl-[acp] + NADP+ <=> trans-Hexadec-2-enoyl-[acp] + NADPH + H+ (R04970, EC 1.3.1.10). Catalysed by enoyl-[acyl-carrier protein] reductase I: BXY_32950.

Citrate cycle (TCA cycle, Krebs cycle) (module M00009, complete in this genome):
Step 1: Acetyl-CoA + Oxaloacetate <=> Citrate. Citrate + CoA <=> Acetyl-CoA + H2O + Oxaloacetate (R00351, EC 2.3.3.1, 2.3.3.5). Catalysed by citrate synthase: BXY_12330.
Step 2: Citrate <=> Isocitrate. Citrate <=> cis-Aconitate + H2O (R01325, EC 4.2.1.3). Catalysed by aconitate hydratase: BXY_12310. Then: Isocitrate <=> cis-Aconitate + H2O (R01900, EC 4.2.1.3). Catalysed by aconitate hydratase: BXY_12310. Alternatively: Citrate <=> Isocitrate (R01324, EC 4.2.1.3). Catalysed by aconitate hydratase: BXY_12310.
Step 3: Isocitrate <=> 2-Oxoglutarate. Isocitrate + NADP+ <=> Oxalosuccinate + NADPH + H+ (R01899, EC 1.1.1.42). Catalysed by isocitrate dehydrogenase: BXY_12320. Then: Oxalosuccinate <=> 2-Oxoglutarate + CO2 (R00268, EC 1.1.1.42). Catalysed by isocitrate dehydrogenase: BXY_12320. Alternatively: Isocitrate + NADP+ <=> 2-Oxoglutarate + CO2 + NADPH + H+ (R00267, EC 1.1.1.42). Catalysed by isocitrate dehydrogenase: BXY_12320.
Step 4: 2-Oxoglutarate + Enzyme N6-(lipoyl)lysine => [Dihydrolipoyllysine-residue succinyltransferase] S-succinyldihydrolipoyllysine. Reaction R00621 then R03316 or R01700. No gene is listed for this step.
Step 5: [Dihydrolipoyllysine-residue succinyltransferase] S-succinyldihydrolipoyllysine => Succinyl-CoA + Enzyme N6-(dihydrolipoyl)lysine. Succinyl-CoA + Enzyme N6-(dihydrolipoyl)lysine <=> CoA + [Dihydrolipoyllysine-residue succinyltransferase] S-succinyldihydrolipoyllysine (R02570, EC 2.3.1.61). Catalysed by 2-oxoglutarate dehydrogenase E2 component (dihydrolipoamide succinyltransferase): BXY_15210.
Step 6: Enzyme N6-(dihydrolipoyl)lysine <=> Enzyme N6-(lipoyl)lysine. Enzyme N6-(dihydrolipoyl)lysine + NAD+ <=> Enzyme N6-(lipoyl)lysine + NADH + H+ (R07618, EC 1.8.1.4). Catalysed by dihydrolipoyl dehydrogenase: BXY_15190, BXY_23280.
* Alternative to steps 4-5: 2-Oxoglutarate <=> Succinyl-CoA. 2 Reduced ferredoxin + Succinyl-CoA + CO2 + 2 H+ <=> 2 Oxidized ferredoxin + 2-Oxoglutarate + CoA (R01197, EC 1.2.7.11, 1.2.7.3). Catalysed by 2-oxoglutarate/2-oxoacid ferredoxin oxidoreductase subunit alpha: BXY_15370, BXY_19980; 2-oxoglutarate/2-oxoacid ferredoxin oxidoreductase subunit beta: BXY_15350, BXY_19990; 2-oxoglutarate ferredoxin oxidoreductase subunit delta: BXY_15380; 2-oxoglutarate ferredoxin oxidoreductase subunit gamma: BXY_15340.
Step 7: Succinyl-CoA <=> Succinate. ATP + Succinate + CoA <=> ADP + Orthophosphate + Succinyl-CoA (R00405, EC 6.2.1.5). Catalysed by succinyl-CoA synthetase alpha subunit: BXY_06130; succinyl-CoA synthetase beta subunit: BXY_06120.
Step 8: Succinate <=> Fumarate. Quinone + Succinate <=> Hydroquinone + Fumarate (R02164, EC 1.3.5.1). Catalysed by succinate dehydrogenase flavoprotein subunit: BXY_21330; succinate dehydrogenase iron-sulfur subunit: BXY_21340; succinate dehydrogenase cytochrome b subunit: BXY_21320.
Step 9: Fumarate <=> (S)-Malate. (S)-Malate <=> Fumarate + H2O (R01082, EC 4.2.1.2). Catalysed by fumarate hydratase, class I: BXY_10510.
Step 10: (S)-Malate <=> Oxaloacetate. (S)-Malate + NAD+ <=> Oxaloacetate + NADH + H+ (R00342, EC 1.1.1.37). Catalysed by malate dehydrogenase: BXY_17090, BXY_30180.

Tetrahydrofolate biosynthesis, GTP => THF (module M00126, complete in this genome):
Step 1: GTP <=> Formamidopyrimidine nucleoside triphosphate. GTP + H2O <=> Formamidopyrimidine nucleoside triphosphate (R00428, EC 3.5.4.16). Catalysed by GTP cyclohydrolase IA: BXY_30420.
Step 2: Formamidopyrimidine nucleoside triphosphate <=> 2,5-Diaminopyrimidine nucleoside triphosphate. Formamidopyrimidine nucleoside triphosphate + H2O <=> 2,5-Diaminopyrimidine nucleoside triphosphate + Formate (R05046, EC 3.5.4.16). Catalysed by GTP cyclohydrolase IA: BXY_30420.
Step 3: 2,5-Diaminopyrimidine nucleoside triphosphate <=> 2,5-Diamino-6-(5'-triphosphoryl-3',4'-trihydroxy-2'-oxopentyl)-amino-4-oxopyrimidine (R05048, EC 3.5.4.16). Catalysed by GTP cyclohydrolase IA: BXY_30420.
Step 4: 2,5-Diamino-6-(5'-triphosphoryl-3',4'-trihydroxy-2'-oxopentyl)-amino-4-oxopyrimidine <=> 7,8-Dihydroneopterin 3'-triphosphate. 7,8-Dihydroneopterin 3'-triphosphate + H2O <=> 2,5-Diamino-6-(5'-triphosphoryl-3',4'-trihydroxy-2'-oxopentyl)-amino-4-oxopyrimidine (R04639, EC 3.5.4.16). Catalysed by GTP cyclohydrolase IA: BXY_30420.
Step 5: 7,8-Dihydroneopterin 3'-triphosphate <=> Dihydroneopterin phosphate. Reaction R04638. No gene is listed for this step.
Step 6: Dihydroneopterin phosphate <=> 7,8-Dihydroneopterin. Reaction R04621. No gene is listed for this step.
* Alternative to steps 5-6: 7,8-Dihydroneopterin 3'-triphosphate <=> 7,8-Dihydroneopterin. 7,8-Dihydroneopterin 3'-triphosphate + 3 H2O <=> 7,8-Dihydroneopterin + 3 Orthophosphate (R04620, EC 3.1.3.1). Catalysed by alkaline phosphatase: BXY_22530, BXY_30600, BXY_47680.
Step 7: 7,8-Dihydroneopterin <=> 6-(Hydroxymethyl)-7,8-dihydropterin. 7,8-Dihydroneopterin <=> Glycolaldehyde + 6-(Hydroxymethyl)-7,8-dihydropterin (R03504, EC 4.1.2.25). Catalysed by 7,8-dihydroneopterin aldolase/epimerase/oxygenase: BXY_11350.
Step 8: 6-(Hydroxymethyl)-7,8-dihydropterin <=> 6-Hydroxymethyl-7,8-dihydropterin diphosphate. ATP + 6-(Hydroxymethyl)-7,8-dihydropterin <=> AMP + 6-Hydroxymethyl-7,8-dihydropterin diphosphate (R03503, EC 2.7.6.3). Catalysed by 2-amino-4-hydroxy-6-hydroxymethyldihydropteridine diphosphokinase: BXY_03250, BXY_23540.
Step 9: From the product of step 7: 6-(Hydroxymethyl)-7,8-dihydropterin <=> Dihydropteroate. 6-(Hydroxymethyl)-7,8-dihydropterin + 4-Aminobenzoate <=> Dihydropteroate + H2O (R03066, EC 2.5.1.15). Catalysed by dihydropteroate synthase: BXY_29640.
Step 10: From the product of step 8: 6-Hydroxymethyl-7,8-dihydropterin diphosphate <=> Dihydropteroate. 6-Hydroxymethyl-7,8-dihydropterin diphosphate + 4-Aminobenzoate <=> Diphosphate + Dihydropteroate (R03067, EC 2.5.1.15). Catalysed by dihydropteroate synthase: BXY_29640.
Step 11: Dihydropteroate <=> Dihydrofolate. ATP + Dihydropteroate + L-Glutamate <=> ADP + Orthophosphate + Dihydrofolate (R02237, EC 6.3.2.12, 6.3.2.17). Catalysed by dihydrofolate synthase / folylpolyglutamate synthase: BXY_43020.
Step 12: Dihydrofolate <=> Tetrahydrofolate. Tetrahydrofolate + NAD+ <=> Dihydrofolate + NADH + H+ (R00936, EC 1.5.1.3). Catalysed by dihydrofolate reductase: BXY_12560. Alternatively: Tetrahydrofolate + NADP+ <=> Dihydrofolate + NADPH + H+ (R00939, EC 1.5.1.3). Catalysed by dihydrofolate reductase: BXY_12560.

Valine/isoleucine biosynthesis, pyruvate => valine / 2-oxobutanoate => isoleucine (module M00019, complete in this genome):
Step 1: Pyruvate <=> (S)-2-Acetolactate. (S)-2-Acetolactate + CO2 <=> 2 Pyruvate (R00226, EC 2.2.1.6). Catalysed by acetolactate synthase I/II/III large subunit: BXY_12250; acetolactate synthase I/III small subunit: BXY_12260.
Step 2: (S)-2-Acetolactate <=> 3-Hydroxy-3-methyl-2-oxobutanoic acid (R05071, EC 1.1.1.86). Catalysed by ketol-acid reductoisomerase: BXY_12280.
Step 3: 3-Hydroxy-3-methyl-2-oxobutanoic acid => (R)-2,3-Dihydroxy-3-methylbutanoate. (R)-2,3-Dihydroxy-3-methylbutanoate + NADP+ <=> 3-Hydroxy-3-methyl-2-oxobutanoic acid + NADPH + H+ (R04440, EC 1.1.1.86). Catalysed by ketol-acid reductoisomerase: BXY_12280.
* Alternative to steps 2-3: (S)-2-Acetolactate => (R)-2,3-Dihydroxy-3-methylbutanoate. (R)-2,3-Dihydroxy-3-methylbutanoate + NADP+ <=> (S)-2-Acetolactate + NADPH + H+ (R04439, EC 1.1.1.86). Catalysed by ketol-acid reductoisomerase: BXY_12280.
Step 4: (R)-2,3-Dihydroxy-3-methylbutanoate <=> 3-Methyl-2-oxobutanoic acid. (R)-2,3-Dihydroxy-3-methylbutanoate <=> 3-Methyl-2-oxobutanoic acid + H2O (R04441, EC 4.2.1.9). Catalysed by dihydroxy-acid dehydratase: BXY_12240.
Step 5: 3-Methyl-2-oxobutanoic acid <=> L-Valine. L-Valine + 2-Oxoglutarate <=> 3-Methyl-2-oxobutanoic acid + L-Glutamate (R01214, EC 2.6.1.42). Catalysed by branched-chain amino acid aminotransferase: BXY_30060.
Step 6: New starting compound: 2-Oxobutanoate <=> (S)-2-Aceto-2-hydroxybutanoate. Pyruvate + 2-Oxobutanoate <=> (S)-2-Aceto-2-hydroxybutanoate + CO2 (R08648, EC 2.2.1.6). Catalysed by acetolactate synthase I/II/III large subunit: BXY_12250; acetolactate synthase I/III small subunit: BXY_12260.
Step 7: (S)-2-Aceto-2-hydroxybutanoate <=> (R)-3-Hydroxy-3-methyl-2-oxopentanoate (R05069, EC 1.1.1.86). Catalysed by ketol-acid reductoisomerase: BXY_12280.
Step 8: (R)-3-Hydroxy-3-methyl-2-oxopentanoate => (R)-2,3-Dihydroxy-3-methylpentanoate. (R)-2,3-Dihydroxy-3-methylpentanoate + NADP+ <=> (R)-3-Hydroxy-3-methyl-2-oxopentanoate + NADPH + H+ (R05068, EC 1.1.1.86). Catalysed by ketol-acid reductoisomerase: BXY_12280.
Step 9: (R)-2,3-Dihydroxy-3-methylpentanoate <=> (S)-3-Methyl-2-oxopentanoic acid. (R)-2,3-Dihydroxy-3-methylpentanoate <=> (S)-3-Methyl-2-oxopentanoic acid + H2O (R05070, EC 4.2.1.9). Catalysed by dihydroxy-acid dehydratase: BXY_12240.
Step 10: (S)-3-Methyl-2-oxopentanoic acid <=> L-Isoleucine. L-Isoleucine + 2-Oxoglutarate <=> (S)-3-Methyl-2-oxopentanoic acid + L-Glutamate (R02199, EC 2.6.1.42). Catalysed by branched-chain amino acid aminotransferase: BXY_30060.

Glycolysis (Embden-Meyerhof pathway), glucose => pyruvate (module M00001, complete in this genome):
Step 1: alpha-D-Glucose <=> alpha-D-Glucose 6-phosphate. ATP + alpha-D-Glucose <=> ADP + alpha-D-Glucose 6-phosphate (R01786, EC 2.7.1.1, 2.7.1.2). Catalysed by hexokinase: BXY_18040; glucokinase: BXY_11840, BXY_17300, BXY_26120, BXY_37610.
Step 2: alpha-D-Glucose 6-phosphate <=> D-Fructose 6-phosphate (R13199, EC 5.3.1.9). Catalysed by glucose-6-phosphate isomerase: BXY_11650.
Step 3: D-Fructose 6-phosphate <=> D-Fructose 1,6-bisphosphate. ATP + D-Fructose 6-phosphate <=> ADP + D-Fructose 1,6-bisphosphate (R00756, EC 2.7.1.11). Catalysed by 6-phosphofructokinase 1: BXY_12410; ATP-dependent phosphofructokinase / diphosphate-dependent phosphofructokinase: BXY_26550.
Step 4: D-Fructose 1,6-bisphosphate <=> Glycerone phosphate + D-Glyceraldehyde 3-phosphate (R01068, EC 4.1.2.13). Catalysed by fructose-bisphosphate aldolase, class II: BXY_46910; fructose-bisphosphate aldolase, class I: BXY_46510.
Step 5: Glycerone phosphate <=> D-Glyceraldehyde 3-phosphate. D-Glyceraldehyde 3-phosphate <=> Glycerone phosphate (R01015, EC 5.3.1.1). Catalysed by triosephosphate isomerase (TIM): BXY_30400.
Step 6: D-Glyceraldehyde 3-phosphate <=> 3-Phospho-D-glyceroyl phosphate. D-Glyceraldehyde 3-phosphate + Orthophosphate + NAD+ <=> 3-Phospho-D-glyceroyl phosphate + NADH + H+ (R01061, EC 1.2.1.12). Catalysed by glyceraldehyde 3-phosphate dehydrogenase (phosphorylating): BXY_33470.
Step 7: 3-Phospho-D-glyceroyl phosphate <=> 3-Phospho-D-glycerate. ATP + 3-Phospho-D-glycerate <=> ADP + 3-Phospho-D-glyceroyl phosphate (R01512, EC 2.7.2.3). Catalysed by phosphoglycerate kinase: BXY_46720.
Step 8: 3-Phospho-D-glycerate <=> 2-Phospho-D-glycerate. 2-Phospho-D-glycerate <=> 3-Phospho-D-glycerate (R01518, EC 5.4.2.11, 5.4.2.12). Catalysed by 2,3-bisphosphoglycerate-dependent phosphoglycerate mutase: BXY_46520; 2,3-bisphosphoglycerate-independent phosphoglycerate mutase: BXY_27430; 2,3-bisphosphoglycerate-independent phosphoglycerate mutase: BXY_09920.
Step 9: 2-Phospho-D-glycerate <=> Phosphoenolpyruvate. 2-Phospho-D-glycerate <=> Phosphoenolpyruvate + H2O (R00658, EC 4.2.1.11). Catalysed by enolase 1/2/3: BXY_36890.
Step 10: Phosphoenolpyruvate <=> Pyruvate. ATP + Pyruvate <=> ADP + Phosphoenolpyruvate (R00200, EC 2.7.1.40). Catalysed by pyruvate kinase: BXY_20210.

PreQ1 biosynthesis, GTP => 7-Aminomethyl-7-deazaguanine (module M00988, complete in this genome):
Step 1: GTP <=> Formamidopyrimidine nucleoside triphosphate. Reaction R00428 (BXY_30420), as in step 1 of module M00126.
Step 2: Formamidopyrimidine nucleoside triphosphate <=> 2,5-Diaminopyrimidine nucleoside triphosphate. Reaction R05046 (BXY_30420), as in step 2 of module M00126.
Step 3: 2,5-Diaminopyrimidine nucleoside triphosphate <=> 2,5-Diamino-6-(5'-triphosphoryl-3',4'-trihydroxy-2'-oxopentyl)-amino-4-oxopyrimidine. Reaction R05048 (BXY_30420), as in step 3 of module M00126.
Step 4: 2,5-Diamino-6-(5'-triphosphoryl-3',4'-trihydroxy-2'-oxopentyl)-amino-4-oxopyrimidine <=> 7,8-Dihydroneopterin 3'-triphosphate. Reaction R04639 (BXY_30420), as in step 4 of module M00126.
Step 5: 7,8-Dihydroneopterin 3'-triphosphate <=> 6-Carboxy-5,6,7,8-tetrahydropterin. 7,8-Dihydroneopterin 3'-triphosphate + H2O <=> 6-Carboxy-5,6,7,8-tetrahydropterin + Acetaldehyde + Triphosphate (R09959, EC 4.1.2.50). Catalysed by 6-pyruvoyltetrahydropterin/6-carboxytetrahydropterin synthase: BXY_24500, BXY_35630.
Step 6: 6-Carboxy-5,6,7,8-tetrahydropterin <=> 7-Carboxy-7-carbaguanine. 6-Carboxy-5,6,7,8-tetrahydropterin <=> 7-Carboxy-7-carbaguanine + Ammonia (R10002, EC 4.3.99.3). Catalysed by 7-carboxy-7-deazaguanine synthase: BXY_35640.
Step 7: 7-Carboxy-7-carbaguanine <=> 7-Cyano-7-carbaguanine. 2 ATP + Ammonia + 7-Carboxy-7-carbaguanine <=> 2 AMP + 2 Diphosphate + 7-Cyano-7-carbaguanine (R09978, EC 6.3.4.20). Catalysed by 7-cyano-7-deazaguanine synthase: BXY_45940.
Step 8: 7-Cyano-7-carbaguanine <=> 7-Aminomethyl-7-carbaguanine. 7-Aminomethyl-7-carbaguanine + 2 NADP+ <=> 7-Cyano-7-carbaguanine + 2 NADPH + 2 H+ (R07605, EC 1.7.1.13). Catalysed by 7-cyano-7-deazaguanine reductase: BXY_45950.

NAD biosynthesis, aspartate => quinolinate => NAD (module M00115, complete in this genome):
Step 1: L-Aspartate <=> Iminoaspartate. L-Aspartate + Oxygen <=> Iminoaspartate + Hydrogen peroxide (R00481, EC 1.4.3.16). Catalysed by L-aspartate oxidase: BXY_23260. Alternatively: L-Aspartate + NAD+ <=> Iminoaspartate + NADH + H+ (R07410, EC 1.4.1.21). Catalysed by aspartate dehydrogenase: BXY_25590. Alternatively: L-Aspartate + NADP+ <=> Iminoaspartate + NADPH + H+ (R07407, EC 1.4.1.21). Catalysed by aspartate dehydrogenase: BXY_25590.
Step 2: Iminoaspartate <=> Quinolinate. Quinolinate + 2 H2O + Orthophosphate <=> Iminoaspartate + Glycerone phosphate (R04292, EC 2.5.1.72). Catalysed by quinolinate synthase: BXY_22620.
Step 3: Quinolinate <=> Nicotinate D-ribonucleotide. Nicotinate D-ribonucleotide + Diphosphate + CO2 <=> Quinolinate + 5-Phospho-alpha-D-ribose 1-diphosphate (R03348, EC 2.4.2.19). Catalysed by nicotinate-nucleotide pyrophosphorylase (carboxylating): BXY_45990.
Step 4: Nicotinate D-ribonucleotide <=> Deamino-NAD+. ATP + Nicotinate D-ribonucleotide <=> Diphosphate + Deamino-NAD+ (R03005, EC 2.7.7.18). Catalysed by nicotinate-nucleotide adenylyltransferase: BXY_13540.
Step 5: Deamino-NAD+ <=> NAD+. ATP + Deamino-NAD+ + L-Glutamine + H2O <=> AMP + Diphosphate + NAD+ + L-Glutamate (R00257, EC 6.3.5.1). Catalysed by NAD+ synthase (glutamine-hydrolysing): BXY_42130.

Tryptophan biosynthesis, chorismate => tryptophan (module M00023, complete in this genome):
Step 1: Chorismate <=> Anthranilate. Chorismate + Ammonia <=> Anthranilate + Pyruvate + H2O (R00985, EC 4.1.3.27). Catalysed by anthranilate synthase component I: BXY_00940; anthranilate synthase component II: BXY_00930. Alternatively: Chorismate + L-Glutamine <=> Anthranilate + Pyruvate + L-Glutamate (R00986, EC 4.1.3.27). Catalysed by anthranilate synthase component I: BXY_00940; anthranilate synthase component II: BXY_00930.
Step 2: Anthranilate <=> N-(5-Phospho-D-ribosyl)anthranilate. N-(5-Phospho-D-ribosyl)anthranilate + Diphosphate <=> Anthranilate + 5-Phospho-alpha-D-ribose 1-diphosphate (R01073, EC 2.4.2.18). Catalysed by anthranilate phosphoribosyltransferase: BXY_00920.
Step 3: N-(5-Phospho-D-ribosyl)anthranilate <=> 1-(2-Carboxyphenylamino)-1-deoxy-D-ribulose 5-phosphate (R03509, EC 5.3.1.24). Catalysed by phosphoribosylanthranilate isomerase: BXY_00900.
Step 4: 1-(2-Carboxyphenylamino)-1-deoxy-D-ribulose 5-phosphate <=> Indoleglycerol phosphate. 1-(2-Carboxyphenylamino)-1-deoxy-D-ribulose 5-phosphate <=> Indoleglycerol phosphate + CO2 + H2O (R03508, EC 4.1.1.48). Catalysed by indole-3-glycerol phosphate synthase: BXY_00910.
Step 5: Indoleglycerol phosphate <=> L-Tryptophan. L-Serine + Indoleglycerol phosphate <=> L-Tryptophan + D-Glyceraldehyde 3-phosphate + H2O (R02722, EC 4.2.1.20). Catalysed by tryptophan synthase alpha chain: BXY_00890; tryptophan synthase beta chain: BXY_00950; tryptophan synthase beta chain: BXY_37720.

Guanine ribonucleotide biosynthesis, IMP => GDP,GTP (module M00050, complete in this genome):
Step 1: IMP <=> Xanthosine 5'-phosphate. IMP + NAD+ + H2O <=> Xanthosine 5'-phosphate + NADH + H+ (R01130, EC 1.1.1.205). Catalysed by IMP dehydrogenase: BXY_47350.
Step 2: Xanthosine 5'-phosphate <=> GMP. ATP + Xanthosine 5'-phosphate + Ammonia <=> AMP + Diphosphate + GMP (R01230, EC 6.3.5.2). Catalysed by GMP synthase (glutamine-hydrolysing): BXY_09550, BXY_33490. Alternatively: ATP + Xanthosine 5'-phosphate + L-Glutamine + H2O <=> AMP + Diphosphate + GMP + L-Glutamate (R01231, EC 6.3.5.2). Catalysed by GMP synthase (glutamine-hydrolysing): BXY_09550, BXY_33490.
Step 3: GMP <=> GDP. ATP + GMP <=> ADP + GDP (R00332, EC 2.7.4.8). Catalysed by guanylate kinase: BXY_13520.
Step 4: GDP <=> GTP. ATP + GDP <=> ADP + GTP (R00330, EC 2.7.4.6). Catalysed by nucleoside-diphosphate kinase: BXY_30360.

Pentose phosphate pathway, oxidative phase, glucose-6P => ribulose-5P (module M00006, complete in this genome):
Step 1: beta-D-Glucose 6-phosphate <=> D-Glucono-1,5-lactone 6-phosphate. beta-D-Glucose 6-phosphate + NADP+ <=> D-Glucono-1,5-lactone 6-phosphate + NADPH + H+ (R02736, EC 1.1.1.363, 1.1.1.49). Catalysed by glucose-6-phosphate 1-dehydrogenase: BXY_08900. Alternatively: beta-D-Glucose 6-phosphate + NAD+ <=> D-Glucono-1,5-lactone 6-phosphate + NADH + H+ (R10907, EC 1.1.1.363). Catalysed by glucose-6-phosphate 1-dehydrogenase: BXY_08900.
Step 2: D-Glucono-1,5-lactone 6-phosphate <=> 6-Phospho-D-gluconate. D-Glucono-1,5-lactone 6-phosphate + H2O <=> 6-Phospho-D-gluconate (R02035, EC 3.1.1.31). Catalysed by 6-phosphogluconolactonase: BXY_08890; 6-phosphogluconolactonase: BXY_35280.
Step 3: 6-Phospho-D-gluconate <=> D-Ribulose 5-phosphate. 6-Phospho-D-gluconate + NADP+ <=> D-Ribulose 5-phosphate + CO2 + NADPH + H+ (R01528, EC 1.1.1.44). Catalysed by 6-phosphogluconate dehydrogenase: BXY_08910. Alternatively: 6-Phospho-D-gluconate + NAD+ <=> D-Ribulose 5-phosphate + CO2 + NADH + H+ (R10221, EC 1.1.1.343). Catalysed by 6-phosphogluconate dehydrogenase: BXY_08910.

Pantothenate biosynthesis, valine/L-aspartate => pantothenate (module M00119, complete in this genome):
Step 1: L-Valine <=> 3-Methyl-2-oxobutanoic acid. Reaction R01214 (BXY_30060), as in step 5 of module M00019.
Step 2: 3-Methyl-2-oxobutanoic acid <=> 2-Dehydropantoate. 5,10-Methylenetetrahydrofolate + 3-Methyl-2-oxobutanoic acid + H2O <=> Tetrahydrofolate + 2-Dehydropantoate (R01226, EC 2.1.2.11). Catalysed by 3-methyl-2-oxobutanoate hydroxymethyltransferase: BXY_02530.
Step 3: 2-Dehydropantoate <=> (R)-Pantoate. (R)-Pantoate + NADP+ <=> 2-Dehydropantoate + NADPH + H+ (R02472, EC 1.1.1.169). Catalysed by 2-dehydropantoate 2-reductase: BXY_22360.
Step 4: New starting compound: L-Aspartate <=> beta-Alanine. L-Aspartate <=> beta-Alanine + CO2 (R00489, EC 4.1.1.11, 4.1.1.15). Catalysed by aspartate 1-decarboxylase: BXY_34230; glutamate decarboxylase: BXY_16740.
Step 5: (R)-Pantoate + beta-Alanine <=> Pantothenate. ATP + (R)-Pantoate + beta-Alanine <=> AMP + Diphosphate + Pantothenate (R02473, EC 6.3.2.1). Catalysed by pantoate--beta-alanine ligase: BXY_34220.

Coenzyme A biosynthesis, pantothenate => CoA (module M00120, complete in this genome):
Step 1: Pantothenate <=> D-4'-Phosphopantothenate. ATP + Pantothenate <=> ADP + D-4'-Phosphopantothenate (R03018, EC 2.7.1.33). Catalysed by type III pantothenate kinase: BXY_35010.
Step 2: D-4'-Phosphopantothenate <=> (R)-4'-Phosphopantothenoyl-L-cysteine. CTP + D-4'-Phosphopantothenate + L-Cysteine <=> CMP + Diphosphate + (R)-4'-Phosphopantothenoyl-L-cysteine (R04231, EC 6.3.2.5). Catalysed by phosphopantothenoylcysteine decarboxylase / phosphopantothenate---cysteine ligase: BXY_43330.
Step 3: (R)-4'-Phosphopantothenoyl-L-cysteine <=> Pantetheine 4'-phosphate. (R)-4'-Phosphopantothenoyl-L-cysteine <=> Pantetheine 4'-phosphate + CO2 (R03269, EC 4.1.1.36). Catalysed by phosphopantothenoylcysteine decarboxylase / phosphopantothenate---cysteine ligase: BXY_43330.
Step 4: Pantetheine 4'-phosphate <=> Dephospho-CoA. ATP + Pantetheine 4'-phosphate <=> Diphosphate + Dephospho-CoA (R03035, EC 2.7.7.3). Catalysed by pantetheine-phosphate adenylyltransferase: BXY_21260.
Step 5: Dephospho-CoA <=> CoA. ATP + Dephospho-CoA <=> ADP + CoA (R00130, EC 2.7.1.24). Catalysed by dephospho-CoA kinase: BXY_37050.
